Organism: Pseudomonas aeruginosa
Category: Metabolite Pathway / Metabolic
Propagated by homology from SMP0001698

Description:
Phospholipids are membrane components in P. aeruginosa. All phospholipids contain sn-glycerol-3-phosphate esterified with fatty acids at the sn-1 and sn-2 positions. The reaction starts from a glycerone phosphate (dihydroxyacetone phosphate) produced in glycolysis. The glycerone phosphate is transformed into an sn-glycerol 3-phosphate (glycerol 3 phosphate) by NADPH-driven glycerol-3-phosphate dehydrogenase. sn-Glycerol 3-phosphate is transformed to a 1-acyl-sn-glycerol 3-phosphate (lysophosphatidic acid). This can be achieved by an sn-glycerol-3-phosphate acyltransferase that interacts either with a long-chain acyl-CoA or with an acyl-[acp]. The 1-acyl-sn-glycerol 3-phosphate is transformed into a 1,2-diacyl-sn-glycerol 3-phosphate (phosphatidic acid) through a 1-acylglycerol-3-phosphate O-acyltransferase. This compound is then converted into a CPD-diacylglycerol through a CTP phosphatidate cytididyltransferase. CPD-diacylglycerol can be transformed either into an L-1-phosphatidylserine or an L-1-phosphatidylglycerol-phosphate through a phosphatidylserine synthase or a phosphatidylglycerophosphate synthase, respectively. The L-1-phosphatidylserine transforms into L-1-phosphatidylethanolamine through a phosphatidylserine decarboxylase. On the other hand, L-1-phosphatidylglycerol-phosphate gets transformed into an L-1-phosphatidyl-glycerol through a phosphatidylglycerophosphatase. These 2 products combine to produce a cardiolipin and an ethanolamine. The L-1 phosphatidyl-glycerol can also interact with cardiolipin synthase resulting in a glycerol and a cardiolipin.

Reactions:
1. Dihydroxyacetone phosphate + Hydrogen Ion + NADPH => NADP + Glycerol 3-phosphate; enzyme: glycerol-3-phosphate dehydrogenase (aerobic); EC 1.1.1.94
2. CDP-DG(17:0cycw7/17:0cycw7) + Glycerol 3-phosphate => Cytidine monophosphate + Hydrogen Ion + PGP(17:0cycw7/17:0cycw7); EC 2.7.8.5
3. Water + PGP(17:0cycw7/17:0cycw7) => PG(17:0cycw7/17:0cycw7) + Phosphate; enzyme: phosphatidylglycerophosphatase
4. PG(17:0cycw7/16:0) + PG(17:0cycw7/17:0cycw7) => Glycerol + CL(17:0cycw7/16:0/17:0cycw7/17:0cycw7); enzyme: cardiolipin synthase (clsA); EC 2.7.8.-
5. 9,10-Methylenehexadecanoyl-CoA + Glycerol 3-phosphate => Coenzyme A + LPA(17:0cycw7/0:0); enzyme: Glycerol-3-phosphate acyltransferase (plsB)
6. LPA(17:0cycw7/0:0) + acyl-[acp] => a holo-[acyl-carrier protein] + PA(17:0cycw7/16:0); EC 2.3.1.51
7. Cytidine triphosphate + Hydrogen Ion + PA(17:0cycw7/16:0) => CDP-DG(17:0cycw7/16:0) + Pyrophosphate
8. CDP-DG(17:0cycw7/16:0) + L-Serine => Cytidine monophosphate + Hydrogen Ion + PS(17:0cycw7/16:0)
9. Hydrogen Ion + PS(17:0cycw7/16:0) => Carbon dioxide + PE(17:0cycw7/16:0); enzyme: Phosphatidylserine decarboxylase proenzyme (psd)
10. PE(17:0cycw7/16:0) + PG(17:0cycw7/17:0cycw7) => Ethanolamine + CL(17:0cycw7/16:0/17:0cycw7/17:0cycw7)
11. LPA(17:0cycw7/0:0) + Palmityl-CoA => Coenzyme A + PA(17:0cycw7/16:0)
12. acyl-[acp] + Glycerol 3-phosphate => LPA(17:0cycw7/0:0) + a holo-[acyl-carrier protein]; enzyme: Glycerol-3-phosphate acyltransferase (plsB); EC 2.3.1.15

Linked pathways:
Glycolysis and Pyruvate Dehydrogenase (SMP0000807) via Dihydroxyacetone phosphate

Proteins:
Cardiolipin synthase A (clsA, B7V5T6); acyl-[acp]; Phosphatidylserine decarboxylase proenzyme (psd, A6VD70); Glycerol-3-phosphate acyltransferase (plsB, B7V2U0)

Metabolites:
9,10-Methylenehexadecanoyl-CoA; CDP-DG(17:0cycw7/16:0); CDP-DG(17:0cycw7/17:0cycw7); CL(17:0cycw7/16:0/17:0cycw7/17:0cycw7); Carbon dioxide; Coenzyme A; Cytidine monophosphate; Cytidine triphosphate; Dihydroxyacetone phosphate; Ethanolamine; Glycerol; Glycerol 3-phosphate; Hydrogen Ion; L-Serine; LPA(17:0cycw7/0:0); NADP; NADPH; PA(17:0cycw7/16:0); PE(17:0cycw7/16:0); PG(17:0cycw7/16:0); PG(17:0cycw7/17:0cycw7); PGP(17:0cycw7/17:0cycw7); PS(17:0cycw7/16:0); Palmityl-CoA; Phosphate; Pyrophosphate; Water; a holo-[acyl-carrier protein]

References:
PMID 17038190, PMID 28767643, PMID 8654980, PMID 10984043, PMID 19047519

Pathway: Phospholipid Biosynthesis CL(17:0cycw7/16:0/17:0cycw7/17:0cycw7) (SMP0122008, PW123316)